blankName (QuantitativeBiology/ai-hackathon-humangem): Carnitine shuttle (endoplasmic reticular)
Organism: Homo sapiens
131 reactions and 7 genes.

reaction | equation | compartment | EC | gene rule | PMID
MAR02780: Acetyl-CoA:carnitine O-acetyltransferase | CoA + O-acetylcarnitine ⇌ acetyl-CoA + L-carnitine | endoplasmic reticulum | 2.3.1.7 | CRAT | 14598172, 2351134, 6361812, 8132483
MAR02778 | L-carnitine [cytosol] + O-acetylcarnitine [endoplasmic reticulum] ⇌ L-carnitine [endoplasmic reticulum] + O-acetylcarnitine [cytosol] | several | - | SLC22A5 | 14598172, 18406340, 6361812, 8132483, 1735445, 1988962, 2351134, 2355017, 7892212
MAR02783 | L-carnitine [cytosol] + malonyl-carnitine [endoplasmic reticulum] ⇌ L-carnitine [endoplasmic reticulum] + malonyl-carnitine [cytosol] | several | - | SLC25A20 or SLC25A29 | 14598172, 18406340, 6361812, 8132483, 1735445, 1988962, 2351134, 2355017, 7892212
MAR02785: palmitoyl-CoA:L-carnitine O-palmitoyltransferase | CoA + malonyl-carnitine ⇌ L-carnitine + malonyl-CoA | endoplasmic reticulum | 2.3.1.7 | CRAT | 1735445, 1988962, 2355017, 6361812, 7892212
MAR02787 | dodecanoylcarnitine [endoplasmic reticulum] + L-carnitine [cytosol] ⇌ dodecanoylcarnitine [cytosol] + L-carnitine [endoplasmic reticulum] | several | - | SLC22A5 | -
MAR02788 | CoA + dodecanoylcarnitine ⇌ lauroyl-CoA + L-carnitine | endoplasmic reticulum | 2.3.1.7 | CRAT | -
MAR02789 | L-carnitine [cytosol] + tridecanoylcarnitine [endoplasmic reticulum] ⇌ L-carnitine [endoplasmic reticulum] + tridecanoylcarnitine [cytosol] | several | - | SLC22A5 | -
MAR02790 | CoA + tridecanoylcarnitine ⇌ L-carnitine + tridecanoyl-CoA | endoplasmic reticulum | 2.3.1.7 | CRAT | -
MAR02791 | L-carnitine [cytosol] + tetradecanoylcarnitine [endoplasmic reticulum] ⇌ L-carnitine [endoplasmic reticulum] + tetradecanoylcarnitine [cytosol] | several | - | SLC22A5 | -
MAR02792 | CoA + tetradecanoylcarnitine ⇌ L-carnitine + myristoyl-CoA | endoplasmic reticulum | 2.3.1.7 | CRAT | -
MAR02793 | L-carnitine [cytosol] + tetradecenoylcarnitine(5) [endoplasmic reticulum] ⇌ L-carnitine [endoplasmic reticulum] + tetradecenoylcarnitine(5) [cytosol] | several | - | SLC22A5 | -
MAR02794 | (9E)-tetradecenoyl-CoA + L-carnitine ⇌ CoA + tetradecenoylcarnitine(5) | endoplasmic reticulum | 2.3.1.7 | CRAT | -
MAR02795 | L-carnitine [cytosol] + tetradecenoylcarnitine(7) [endoplasmic reticulum] ⇌ L-carnitine [endoplasmic reticulum] + tetradecenoylcarnitine(7) [cytosol] | several | - | SLC22A5 | -
MAR02796 | (7Z)-tetradecenoyl-CoA + L-carnitine ⇌ CoA + tetradecenoylcarnitine(7) | endoplasmic reticulum | 2.3.1.7 | CRAT | -
MAR02797 | L-carnitine [cytosol] + tetradecenoylcarnitine(9) [endoplasmic reticulum] ⇌ L-carnitine [endoplasmic reticulum] + tetradecenoylcarnitine(9) [cytosol] | several | - | SLC22A5 | -
MAR02798 | 5-tetradecenoyl-CoA + L-carnitine ⇌ CoA + tetradecenoylcarnitine(9) | endoplasmic reticulum | 2.3.1.7 | CRAT | -
MAR02799 | L-carnitine [cytosol] + pentadecanoylcarnitine [endoplasmic reticulum] ⇌ L-carnitine [endoplasmic reticulum] + pentadecanoylcarnitine [cytosol] | several | - | SLC22A5 | -
MAR02800 | CoA + pentadecanoylcarnitine ⇌ L-carnitine + pentadecanoyl-CoA | endoplasmic reticulum | 2.3.1.7 | CRAT | -
MAR02801 | L-carnitine [cytosol] + L-palmitoylcarnitine [endoplasmic reticulum] ⇌ L-carnitine [endoplasmic reticulum] + L-palmitoylcarnitine [cytosol] | several | - | SLC22A5 | 14598172, 18406340, 6361812, 8132483, 1735445, 1988962, 2351134, 2355017, 7892212, 9399886
MAR02803: palmitoyl-CoA:L-carnitine O-palmitoyltransferase | CoA + L-palmitoylcarnitine ⇌ L-carnitine + palmitoyl-CoA | endoplasmic reticulum | 2.3.1.7 | CRAT | 1735445, 1988962, 2355017, 6361812, 7892212, 7711730
MAR02805 | hexadecenoylcarnitine(9) [endoplasmic reticulum] + L-carnitine [cytosol] ⇌ hexadecenoylcarnitine(9) [cytosol] + L-carnitine [endoplasmic reticulum] | several | - | SLC22A5 | -
MAR02806 | 7-hexadecenoyl-CoA + L-carnitine ⇌ CoA + hexadecenoylcarnitine(9) | endoplasmic reticulum | 2.3.1.7 | CRAT | -
MAR02807 | L-carnitine [cytosol] + palmitoleoyl-carnitine [endoplasmic reticulum] ⇌ L-carnitine [endoplasmic reticulum] + palmitoleoyl-carnitine [cytosol] | several | - | SLC22A5 | 14598172, 18406340, 6361812, 8132483, 1735445, 1988962, 2351134, 2355017, 7892212
MAR02809: palmitoyl-CoA:L-carnitine O-palmitoyltransferase | CoA + palmitoleoyl-carnitine ⇌ L-carnitine + palmitoleoyl-CoA | endoplasmic reticulum | 2.3.1.7 | CRAT | 1735445, 1988962, 2355017, 6361812, 7892212
MAR02811 | heptadecanoylcarnitine [endoplasmic reticulum] + L-carnitine [cytosol] ⇌ heptadecanoylcarnitine [cytosol] + L-carnitine [endoplasmic reticulum] | several | - | SLC22A5 | -
MAR02812 | CoA + heptadecanoylcarnitine ⇌ heptadecanoyl-CoA + L-carnitine | endoplasmic reticulum | 2.3.1.7 | CRAT | -
MAR02813 | heptadecenoylcarnitine(7) [endoplasmic reticulum] + L-carnitine [cytosol] ⇌ heptadecenoylcarnitine(7) [cytosol] + L-carnitine [endoplasmic reticulum] | several | - | SLC22A5 | -
MAR02814 | (10Z)-heptadecenoyl-CoA + L-carnitine ⇌ CoA + heptadecenoylcarnitine(7) | endoplasmic reticulum | 2.3.1.7 | CRAT | -
MAR02815 | heptadecenoylcarnitine(8) [endoplasmic reticulum] + L-carnitine [cytosol] ⇌ heptadecenoylcarnitine(8) [cytosol] + L-carnitine [endoplasmic reticulum] | several | - | SLC22A5 | -
MAR02816 | 9-heptadecenoyl-CoA + L-carnitine ⇌ CoA + heptadecenoylcarnitine(8) | endoplasmic reticulum | 2.3.1.7 | CRAT | -
MAR02817 | L-carnitine [cytosol] + stearoylcarnitine [endoplasmic reticulum] ⇌ L-carnitine [endoplasmic reticulum] + stearoylcarnitine [cytosol] | several | - | SLC22A5 | -
MAR02819 | CoA + stearoylcarnitine ⇌ L-carnitine + stearoyl-CoA | endoplasmic reticulum | 2.3.1.7 | CRAT | -
MAR02821 | L-carnitine [cytosol] + octadecenoylcarnitine(5) [endoplasmic reticulum] ⇌ L-carnitine [endoplasmic reticulum] + octadecenoylcarnitine(5) [cytosol] | several | - | SLC22A5 | -
MAR02822 | (13Z)-octadecenoyl-CoA + L-carnitine ⇌ CoA + octadecenoylcarnitine(5) | endoplasmic reticulum | 2.3.1.7 | CRAT | -
MAR02823 | L-carnitine [cytosol] + octadecenoylcarnitine(7) [endoplasmic reticulum] ⇌ L-carnitine [endoplasmic reticulum] + octadecenoylcarnitine(7) [cytosol] | several | - | SLC22A5 | -
MAR02824 | CoA + octadecenoylcarnitine(7) ⇌ cis-vaccenoyl-CoA + L-carnitine | endoplasmic reticulum | 2.3.1.7 | CRAT | -
MAR02825 | L-carnitine [endoplasmic reticulum] + L-oleoylcarnitine [cytosol] → L-carnitine [cytosol] + L-oleoylcarnitine [endoplasmic reticulum] | several | - | SLC22A5 | 14598172, 18406340, 6361812, 8132483, 1735445, 1988962, 2351134, 2355017, 7892212
MAR02831 | L-carnitine [cytosol] + octadecenoylcarnitine(11) [endoplasmic reticulum] ⇌ L-carnitine [endoplasmic reticulum] + octadecenoylcarnitine(11) [cytosol] | several | - | SLC22A5 | -
MAR02827 | CoA + L-oleoylcarnitine ⇌ L-carnitine + oleoyl-CoA | endoplasmic reticulum | 2.3.1.7 | CRAT | 1735445, 1988962, 2355017, 6361812, 7892212
MAR02829 | (9E)-octadecenoylcarnitine [cytosol] + L-carnitine [endoplasmic reticulum] → (9E)-octadecenoylcarnitine [endoplasmic reticulum] + L-carnitine [cytosol] | several | - | SLC22A5 | -
MAR02830 | (9E)-octadecenoylcarnitine + CoA → (9E)-octadecenoyl-CoA + L-carnitine | endoplasmic reticulum | 2.3.1.7 | CRAT | -
MAR02832 | (7Z)-octadecenoyl-CoA + L-carnitine ⇌ CoA + octadecenoylcarnitine(11) | endoplasmic reticulum | 2.3.1.7 | CRAT | -
MAR02833 | (6Z,9Z)-octadecadienoylcarnitine [cytosol] + L-carnitine [endoplasmic reticulum] → (6Z,9Z)-octadecadienoylcarnitine [endoplasmic reticulum] + L-carnitine [cytosol] | several | - | SLC22A5 | -
MAR02834 | (6Z,9Z)-octadecadienoylcarnitine + CoA → (6Z,9Z)-octadecadienoyl-CoA + L-carnitine | endoplasmic reticulum | 2.3.1.7 | CRAT | -
MAR02835 | L-carnitine [cytosol] + nonadecanoylcarnitine [endoplasmic reticulum] ⇌ L-carnitine [endoplasmic reticulum] + nonadecanoylcarnitine [cytosol] | several | - | SLC22A5 | -
MAR02836 | CoA + nonadecanoylcarnitine ⇌ L-carnitine + nonadecanoyl-CoA | endoplasmic reticulum | 2.3.1.7 | CRAT | -
MAR02837 | eicosanoylcarnitine [endoplasmic reticulum] + L-carnitine [cytosol] ⇌ eicosanoylcarnitine [cytosol] + L-carnitine [endoplasmic reticulum] | several | - | SLC22A5 | -
MAR02838 | CoA + eicosanoylcarnitine ⇌ eicosanoyl-CoA + L-carnitine | endoplasmic reticulum | 2.3.1.7 | CRAT | -
MAR02839 | eicosenoylcarnitine(9) [endoplasmic reticulum] + L-carnitine [cytosol] ⇌ eicosenoylcarnitine(9) [cytosol] + L-carnitine [endoplasmic reticulum] | several | - | SLC22A5 | -
MAR02840 | (11Z)-eicosenoyl-CoA + L-carnitine ⇌ CoA + eicosenoylcarnitine(9) | endoplasmic reticulum | 2.3.1.7 | CRAT | -
MAR02841 | eicosenoylcarnitine(11) [endoplasmic reticulum] + L-carnitine [cytosol] ⇌ eicosenoylcarnitine(11) [cytosol] + L-carnitine [endoplasmic reticulum] | several | - | SLC22A5 | -
MAR02842 | 9-eicosenoyl-CoA + L-carnitine ⇌ CoA + eicosenoylcarnitine(11) | endoplasmic reticulum | 2.3.1.7 | CRAT | -
MAR02843 | eicosenoylcarnitine(7) [endoplasmic reticulum] + L-carnitine [cytosol] ⇌ eicosenoylcarnitine(7) [cytosol] + L-carnitine [endoplasmic reticulum] | several | - | SLC22A5 | -
MAR02844 | (13Z)-eicosenoyl-CoA + L-carnitine ⇌ CoA + eicosenoylcarnitine(7) | endoplasmic reticulum | 2.3.1.7 | CRAT | -
MAR02845 | (8Z,11Z)-eicosadienoylcarnitine [cytosol] + L-carnitine [endoplasmic reticulum] ⇌ (8Z,11Z)-eicosadienoylcarnitine [endoplasmic reticulum] + L-carnitine [cytosol] | several | - | SLC22A5 | -
MAR02846 | (8Z,11Z)-eicosadienoyl-CoA + L-carnitine ⇌ (8Z,11Z)-eicosadienoylcarnitine + CoA | endoplasmic reticulum | 2.3.1.7 | CRAT | -
MAR02847 | (5Z,8Z,11Z)-eicosatrienoylcarnitine [cytosol] + L-carnitine [endoplasmic reticulum] ⇌ (5Z,8Z,11Z)-eicosatrienoylcarnitine [endoplasmic reticulum] + L-carnitine [cytosol] | several | - | SLC22A5 | -
MAR02848 | (5Z,8Z,11Z)-eicosatrienoyl-CoA + L-carnitine ⇌ (5Z,8Z,11Z)-eicosatrienoylcarnitine + CoA | endoplasmic reticulum | 2.3.1.7 | CRAT | -
MAR02849 | heneicosanoylcarnitine [endoplasmic reticulum] + L-carnitine [cytosol] ⇌ heneicosanoylcarnitine [cytosol] + L-carnitine [endoplasmic reticulum] | several | - | SLC22A5 | -
MAR02850 | CoA + heneicosanoylcarnitine ⇌ heneicosanoyl-CoA + L-carnitine | endoplasmic reticulum | 2.3.1.7 | CRAT | -
MAR02851 | docosanoylcarnitine [endoplasmic reticulum] + L-carnitine [cytosol] ⇌ docosanoylcarnitine [cytosol] + L-carnitine [endoplasmic reticulum] | several | - | SLC22A5 | -
MAR02852 | CoA + docosanoylcarnitine ⇌ docosanoyl-CoA + L-carnitine | endoplasmic reticulum | 2.3.1.7 | CRAT | -
MAR02853 | docosenoylcarnitine [endoplasmic reticulum] + L-carnitine [cytosol] ⇌ docosenoylcarnitine [cytosol] + L-carnitine [endoplasmic reticulum] | several | - | SLC22A5 | -
MAR02854 | (13Z)-docosenoyl-CoA + L-carnitine ⇌ CoA + docosenoylcarnitine | endoplasmic reticulum | 2.3.1.7 | CRAT | -
MAR02855 | docosenoylcarnitine(11) [endoplasmic reticulum] + L-carnitine [cytosol] ⇌ docosenoylcarnitine(11) [cytosol] + L-carnitine [endoplasmic reticulum] | several | - | SLC22A5 | -
MAR02856 | (11Z)-docosenoyl-CoA + L-carnitine ⇌ CoA + docosenoylcarnitine(11) | endoplasmic reticulum | 2.3.1.7 | CRAT | -
MAR02857 | L-carnitine [cytosol] + octadecatrienoylcarnitine [endoplasmic reticulum] ⇌ L-carnitine [endoplasmic reticulum] + octadecatrienoylcarnitine [cytosol] | several | - | SLC22A5 | -
MAR02859 | CoA + octadecatrienoylcarnitine ⇌ L-carnitine + linolenoyl-CoA | endoplasmic reticulum | 2.3.1.7 | CRAT | -
MAR02861 | (6Z,9Z,12Z,15Z)-octadecatetraenoylcarnitine [cytosol] + L-carnitine [endoplasmic reticulum] ⇌ (6Z,9Z,12Z,15Z)-octadecatetraenoylcarnitine [endoplasmic reticulum] + L-carnitine [cytosol] | several | - | SLC22A5 | -
MAR02862 | (6Z,9Z,12Z,15Z)-octadecatetraenoyl-CoA + L-carnitine ⇌ (6Z,9Z,12Z,15Z)-octadecatetraenoylcarnitine + CoA | endoplasmic reticulum | 2.3.1.7 | CRAT | -
MAR02863 | (8Z,11Z,14Z,17Z)-eicosatetraenoylcarnitine [cytosol] + L-carnitine [endoplasmic reticulum] ⇌ (8Z,11Z,14Z,17Z)-eicosatetraenoylcarnitine [endoplasmic reticulum] + L-carnitine [cytosol] | several | - | SLC22A5 | -
MAR02864 | (8Z,11Z,14Z,17Z)-eicosatetraenoyl-CoA + L-carnitine ⇌ (8Z,11Z,14Z,17Z)-eicosatetraenoylcarnitine + CoA | endoplasmic reticulum | 2.3.1.7 | CRAT | -
MAR02865 | (5Z,8Z,11Z,14Z,17Z)-eicosapentaenoylcarnitine [cytosol] + L-carnitine [endoplasmic reticulum] ⇌ (5Z,8Z,11Z,14Z,17Z)-eicosapentaenoylcarnitine [endoplasmic reticulum] + L-carnitine [cytosol] | several | - | SLC22A5 | -
MAR02866 | (5Z,8Z,11Z,14Z,17Z)-eicosapentaenoyl-CoA + L-carnitine ⇌ (5Z,8Z,11Z,14Z,17Z)-eicosapentaenoylcarnitine + CoA | endoplasmic reticulum | 2.3.1.7 | CRAT | -
MAR02867 | (7Z,10Z,13Z,16Z,19Z)-docosapentaenoylcarnitine [cytosol] + L-carnitine [endoplasmic reticulum] ⇌ (7Z,10Z,13Z,16Z,19Z)-docosapentaenoylcarnitine [endoplasmic reticulum] + L-carnitine [cytosol] | several | - | SLC22A5 | -
MAR02868 | (7Z,10Z,13Z,16Z,19Z)-docosapentaenoyl-CoA + L-carnitine ⇌ (7Z,10Z,13Z,16Z,19Z)-docosapentaenoylcarnitine + CoA | endoplasmic reticulum | 2.3.1.7 | CRAT | -
MAR02869 | docosahexaenoylcarnitine [endoplasmic reticulum] + L-carnitine [cytosol] ⇌ docosahexaenoylcarnitine [cytosol] + L-carnitine [endoplasmic reticulum] | several | - | SLC22A5 | -
MAR02870 | (4Z,7Z,10Z,13Z,16Z,19Z)-docosahexaenoyl-CoA + L-carnitine ⇌ CoA + docosahexaenoylcarnitine | endoplasmic reticulum | 2.3.1.7 | CRAT | -
MAR02871 | (11Z,14Z,17Z)-eicosatrienoylcarnitine [cytosol] + L-carnitine [endoplasmic reticulum] ⇌ (11Z,14Z,17Z)-eicosatrienoylcarnitine [endoplasmic reticulum] + L-carnitine [cytosol] | several | - | SLC22A5 | -
MAR02872 | (11Z,14Z,17Z)-eicosatrienoyl-CoA + L-carnitine ⇌ (11Z,14Z,17Z)-eicosatrienoylcarnitine + CoA | endoplasmic reticulum | 2.3.1.7 | CRAT | -
MAR02873 | 13,16,19-docosatrienoylcarnitine [cytosol] + L-carnitine [endoplasmic reticulum] ⇌ 13,16,19-docosatrienoylcarnitine [endoplasmic reticulum] + L-carnitine [cytosol] | several | - | SLC22A5 | -
MAR02874 | 13,16,19-docosatrienoyl-CoA + L-carnitine ⇌ 13,16,19-docosatrienoylcarnitine + CoA | endoplasmic reticulum | 2.3.1.7 | CRAT | -
MAR02875 | 10,13,16,19-docosatetraenoylcarnitine [cytosol] + L-carnitine [endoplasmic reticulum] ⇌ 10,13,16,19-docosatetraenoylcarnitine [endoplasmic reticulum] + L-carnitine [cytosol] | several | - | SLC22A5 | -
MAR02876 | 10,13,16,19-docosatetraenoyl-CoA + L-carnitine ⇌ 10,13,16,19-docosatetraenoylcarnitine + CoA | endoplasmic reticulum | 2.3.1.7 | CRAT | -
MAR02878 | 12,15,18,21-tetracosatetraenoylcarnitine [cytosol] + L-carnitine [endoplasmic reticulum] ⇌ 12,15,18,21-tetracosatetraenoylcarnitine [endoplasmic reticulum] + L-carnitine [cytosol] | several | - | SLC22A5 | -
MAR02879 | 12,15,18,21-tetracosatetraenoyl-CoA + L-carnitine ⇌ 12,15,18,21-tetracosatetraenoylcarnitine + CoA | endoplasmic reticulum | 2.3.1.7 | CRAT | -
MAR02880 | L-carnitine [cytosol] + linoleic-carnitine [endoplasmic reticulum] ⇌ L-carnitine [endoplasmic reticulum] + linoleic-carnitine [cytosol] | several | - | SLC22A5 | -
MAR02882: palmitoyl-CoA:L-carnitine O-palmitoyltransferase | CoA + linoleic-carnitine ⇌ L-carnitine + linoleoyl-CoA | endoplasmic reticulum | 2.3.1.7 | CRAT | -
MAR02884 | gamma-linolenoylcarnitine [endoplasmic reticulum] + L-carnitine [cytosol] ⇌ gamma-linolenoylcarnitine [cytosol] + L-carnitine [endoplasmic reticulum] | several | - | SLC22A5 | -
MAR02886 | CoA + gamma-linolenoylcarnitine ⇌ gamma-linolenoyl-CoA + L-carnitine | endoplasmic reticulum | 2.3.1.7 | CRAT | -
MAR02888 | eicosatrienoylcarnitine [endoplasmic reticulum] + L-carnitine [cytosol] ⇌ eicosatrienoylcarnitine [cytosol] + L-carnitine [endoplasmic reticulum] | several | - | SLC22A5 | -
MAR02890 | CoA + eicosatrienoylcarnitine ⇌ dihomo-gamma-linolenoyl-CoA + L-carnitine | endoplasmic reticulum | 2.3.1.7 | CRAT | -
MAR02892 | arachidonyl-carnitine [endoplasmic reticulum] + L-carnitine [cytosol] ⇌ arachidonyl-carnitine [cytosol] + L-carnitine [endoplasmic reticulum] | several | - | SLC22A5 | -
MAR02894: palmitoyl-CoA:L-carnitine O-palmitoyltransferase | arachidonyl-carnitine + CoA ⇌ arachidonyl-CoA + L-carnitine | endoplasmic reticulum | 2.3.1.7 | CRAT | -
MAR02896 | L-carnitine [cytosol] + ocosatetraenoylcarnitine [endoplasmic reticulum] ⇌ L-carnitine [endoplasmic reticulum] + ocosatetraenoylcarnitine [cytosol] | several | - | SLC22A5 | -
MAR02897 | (7Z,10Z,13Z,16Z)-docosatetraenoyl-CoA + L-carnitine ⇌ CoA + ocosatetraenoylcarnitine | endoplasmic reticulum | 2.3.1.7 | CRAT | -
MAR02898 | (4Z,7Z,10Z,13Z,16Z)-docosapentaenoylcarnitine [cytosol] + L-carnitine [endoplasmic reticulum] ⇌ (4Z,7Z,10Z,13Z,16Z)-docosapentaenoylcarnitine [endoplasmic reticulum] + L-carnitine [cytosol] | several | - | SLC22A5 | -
MAR02899 | (4Z,7Z,10Z,13Z,16Z)-docosapentaenoyl-CoA + L-carnitine ⇌ (4Z,7Z,10Z,13Z,16Z)-docosapentaenoylcarnitine + CoA | endoplasmic reticulum | 2.3.1.7 | CRAT | -
MAR02900 | eicosadienoylcarnitine [endoplasmic reticulum] + L-carnitine [cytosol] ⇌ eicosadienoylcarnitine [cytosol] + L-carnitine [endoplasmic reticulum] | several | - | SLC22A5 | -
MAR02901 | (11Z,14Z)-eicosadienoyl-CoA + L-carnitine ⇌ CoA + eicosadienoylcarnitine | endoplasmic reticulum | 2.3.1.7 | CRAT | -
MAR02902 | (13Z,16Z)-docosadienoylcarnitine [cytosol] + L-carnitine [endoplasmic reticulum] ⇌ (13Z,16Z)-docosadienoylcarnitine [endoplasmic reticulum] + L-carnitine [cytosol] | several | - | SLC22A5 | -
MAR02903 | (13Z,16Z)-docosadienoyl-CoA + L-carnitine ⇌ (13Z,16Z)-docosadienoylcarnitine + CoA + H+ | endoplasmic reticulum | 2.3.1.7 | CRAT | -
MAR02904 | 10,13,16-docosatrienoylcarnitine [cytosol] + L-carnitine [endoplasmic reticulum] ⇌ 10,13,16-docosatrienoylcarnitine [endoplasmic reticulum] + L-carnitine [cytosol] | several | - | SLC22A5 | -
MAR02905 | 10,13,16-docosatrienoyl-CoA + L-carnitine ⇌ 10,13,16-docosatrienoylcarnitine + CoA | endoplasmic reticulum | 2.3.1.7 | CRAT | -
MAR02906 | CoA + tricosanoylcarnitine ⇌ L-carnitine + tricosanoyl-CoA | cytosol | 2.3.1.21 | CPT1A or CPT1C or CPT1B | -
MAR02907 | L-carnitine [cytosol] + tricosanoylcarnitine [endoplasmic reticulum] ⇌ L-carnitine [endoplasmic reticulum] + tricosanoylcarnitine [cytosol] | several | - | SLC22A5 | -
MAR02908 | CoA + tricosanoylcarnitine ⇌ L-carnitine + tricosanoyl-CoA | endoplasmic reticulum | 2.3.1.7 | CRAT | -
MAR02910 | L-carnitine [cytosol] + tetracosanoylcarnitine [endoplasmic reticulum] ⇌ L-carnitine [endoplasmic reticulum] + tetracosanoylcarnitine [cytosol] | several | - | SLC22A5 | -
MAR02911 | CoA + tetracosanoylcarnitine ⇌ L-carnitine + tetracosanoyl-CoA | endoplasmic reticulum | 2.3.1.7 | CRAT | -
MAR02913 | (15Z)-tetracosenoylcarnitine [cytosol] + L-carnitine [endoplasmic reticulum] ⇌ (15Z)-tetracosenoylcarnitine [endoplasmic reticulum] + L-carnitine [cytosol] | several | - | SLC22A5 | -
MAR02914 | (15Z)-tetracosenoyl-CoA + L-carnitine ⇌ (15Z)-tetracosenoylcarnitine + CoA | endoplasmic reticulum | 2.3.1.7 | CRAT | -
MAR02909 | CoA + tetracosanoylcarnitine ⇌ L-carnitine + tetracosanoyl-CoA | cytosol | 2.3.1.21 | CPT1A or CPT1C or CPT1B | -
MAR02912 | (15Z)-tetracosenoyl-CoA + L-carnitine ⇌ (15Z)-tetracosenoylcarnitine + CoA | cytosol | 2.3.1.21 | CPT1A or CPT1C or CPT1B | -
MAR02915 | CoA + hexacosanoylcarnitine ⇌ hexacosanoyl-CoA + L-carnitine | cytosol | 2.3.1.21 | CPT1A or CPT1C or CPT1B | -
MAR02916 | hexacosanoylcarnitine [endoplasmic reticulum] + L-carnitine [cytosol] ⇌ hexacosanoylcarnitine [cytosol] + L-carnitine [endoplasmic reticulum] | several | - | SLC22A5 | -
MAR02917 | CoA + hexacosanoylcarnitine ⇌ hexacosanoyl-CoA + L-carnitine | endoplasmic reticulum | 2.3.1.7 | CRAT | -
MAR02919 | hexacosenoylcarnitine [endoplasmic reticulum] + L-carnitine [cytosol] ⇌ hexacosenoylcarnitine [cytosol] + L-carnitine [endoplasmic reticulum] | several | - | SLC22A5 | -
MAR02918 | CoA + hexacosenoylcarnitine ⇌ hexacosenoyl-CoA + L-carnitine | cytosol | 2.3.1.21 | CPT1A or CPT1C or CPT1B | -
MAR02921 | (9Z,12Z,15Z,18Z,21Z)-tetracosapentaenoyl-CoA + L-carnitine ⇌ (9Z,12Z,15Z,18Z,21Z)-tetracosapentaenoylcarnitine + CoA | cytosol | 2.3.1.21 | CPT1A or CPT1C or CPT1B | -
MAR02922 | (9Z,12Z,15Z,18Z,21Z)-tetracosapentaenoylcarnitine [cytosol] + L-carnitine [endoplasmic reticulum] ⇌ (9Z,12Z,15Z,18Z,21Z)-tetracosapentaenoylcarnitine [endoplasmic reticulum] + L-carnitine [cytosol] | several | - | SLC22A5 | -
MAR02923 | (9Z,12Z,15Z,18Z,21Z)-tetracosapentaenoyl-CoA + L-carnitine ⇌ (9Z,12Z,15Z,18Z,21Z)-tetracosapentaenoylcarnitine + CoA | endoplasmic reticulum | 2.3.1.7 | CRAT | -
MAR02924 | (9Z,12Z,15Z,18Z)-tetracosatetraenoyl-CoA + L-carnitine ⇌ (9Z,12Z,15Z,18Z)-tetracosatetraenoylcarnitine + CoA | cytosol | 2.3.1.21 | CPT1A or CPT1C or CPT1B | -
MAR02925 | (9Z,12Z,15Z,18Z)-tetracosatetraenoylcarnitine [cytosol] + L-carnitine [endoplasmic reticulum] ⇌ (9Z,12Z,15Z,18Z)-tetracosatetraenoylcarnitine [endoplasmic reticulum] + L-carnitine [cytosol] | several | - | SLC22A5 | -
MAR02926 | (9Z,12Z,15Z,18Z)-tetracosatetraenoyl-CoA + L-carnitine ⇌ (9Z,12Z,15Z,18Z)-tetracosatetraenoylcarnitine + CoA | endoplasmic reticulum | 2.3.1.7 | CRAT | -
MAR02927 | (6Z,9Z,12Z,15Z,18Z)-tetracosapentaenoyl-CoA + L-carnitine ⇌ (6Z,9Z,12Z,15Z,18Z)-tetracosapentaenoylcarnitine + CoA | cytosol | 2.3.1.21 | CPT1A or CPT1C or CPT1B | -
MAR02928 | (6Z,9Z,12Z,15Z,18Z)-tetracosapentaenoylcarnitine [cytosol] + L-carnitine [endoplasmic reticulum] ⇌ (6Z,9Z,12Z,15Z,18Z)-tetracosapentaenoylcarnitine [endoplasmic reticulum] + L-carnitine [cytosol] | several | - | SLC22A5 | -
MAR02929 | (6Z,9Z,12Z,15Z,18Z)-tetracosapentaenoyl-CoA + L-carnitine ⇌ (6Z,9Z,12Z,15Z,18Z)-tetracosapentaenoylcarnitine + CoA | endoplasmic reticulum | 2.3.1.7 | CRAT | -
MAR02930 | (6Z,9Z,12Z,15Z,18Z,21Z)-tetracosahexaenoyl-CoA + L-carnitine ⇌ (6Z,9Z,12Z,15Z,18Z,21Z)-tetracosahexaenoylcarnitine + CoA | cytosol | 2.3.1.21 | CPT1A or CPT1C or CPT1B | -
MAR02931 | (6Z,9Z,12Z,15Z,18Z,21Z)-tetracosahexaenoylcarnitine [cytosol] + L-carnitine [endoplasmic reticulum] ⇌ (6Z,9Z,12Z,15Z,18Z,21Z)-tetracosahexaenoylcarnitine [endoplasmic reticulum] + L-carnitine [cytosol] | several | - | SLC22A5 | -
MAR02932 | (6Z,9Z,12Z,15Z,18Z,21Z)-tetracosahexaenoyl-CoA + L-carnitine ⇌ (6Z,9Z,12Z,15Z,18Z,21Z)-tetracosahexaenoylcarnitine + CoA | endoplasmic reticulum | 2.3.1.7 | CRAT | -
MAR02920 | CoA + hexacosenoylcarnitine ⇌ hexacosenoyl-CoA + L-carnitine | endoplasmic reticulum | 2.3.1.7 | CRAT | -